Path2Models BMID000000141463: Carbon fixation in photosynthetic organisms
Organism: Streptococcus pyogenes serotype M18 (strain MGAS8232)
18 reactions and 22 genes.
The model assigns no subsystems; reactions are grouped by the KEGG pathway of their KEGG reaction, so a group may be only a fragment of its pathway. Arrows are two-way because the pipeline did not curate directions.

1. D-fructose-1,6-bisphosphate D-glyceraldehyde-3-phosphate-lyase (glycerone-phosphate-forming) (MNXR2184_i), EC 4.1.2.13
   D-fructofuranose 1,6-bisphosphate(4-) <-> D-glyceraldehyde 3-phosphate + glycerone phosphate  (intracellular)
   Genes: spyM18_1954 or MetaCyc_GHJG_1679_MONOMER

2. D-glyceraldehyde-3-phosphate:NAD+ oxidoreductase (phosphorylating) (MNXR2549_i), EC 1.2.1.12, 1.2.1.13, 1.2.1.59
   H(+) + NADH(2-) + 3-phosphonato-D-glyceroyl phosphate(4-) <-> D-glyceraldehyde 3-phosphate + NAD(+) + phosphate  (intracellular)
   Genes: spyM18_0261 or MetaCyc_GHJG_254_MONOMER

3. D-glyceraldehyde-3-phosphate aldose-ketose-isomerase (MNXR5115_i), EC 5.3.1.1
   glycerone phosphate <-> D-glyceraldehyde 3-phosphate  (intracellular)
   Genes: spyM18_0680 or MetaCyc_GHJG_574_MONOMER

4. Sedoheptulose-7-phosphate:D-glyceraldehyde-3-phosphate glycolaldehyde transferase (MNXR56324_i), EC 2.2.1.1
   sedoheptulose 7-phosphate(2-) + D-glyceraldehyde 3-phosphate <-> D-xylulose 5-phosphate(2-) + D-ribose 5-phosphate  (intracellular)
   Genes: spyM18_1687 or MetaCyc_GHJG_1455_MONOMER

5. D-ribose-5-phosphate aldose-ketose-isomerase (MNXR55894_i), EC 5.3.1.20, 5.3.1.6
   D-ribulose 5-phosphate(2-) <-> D-ribose 5-phosphate  (intracellular)
   Genes: spyM18_0950 or MetaCyc_GHJG_812_MONOMER

6. D-Ribulose-5-phosphate 3-epimerase (MNXR4653_i), EC 5.1.3.1
   D-xylulose 5-phosphate(2-) <-> D-ribulose 5-phosphate(2-)  (intracellular)
   Genes: spyM18_0248 or MetaCyc_GHJG_244_MONOMER

7. D-Fructose 6-phosphate:D-glyceraldehyde-3-phosphate glycolaldehyde transferase (MNXR35646_i), EC 2.2.1.1
   D-xylulose 5-phosphate(2-) + D-erythrose 4-phosphate(2-) <-> D-glyceraldehyde 3-phosphate + beta-D-fructofuranose 6-phosphate(2-)  (intracellular)
   Genes: spyM18_1687 or MetaCyc_GHJG_1455_MONOMER

8. D-glyceraldehyde-3-phosphate:NADP+ oxidoreductase (phosphorylating) (MNXR2550_i), EC 1.2.1.13, 1.2.1.59
   H(+) + 3-phosphonato-D-glyceroyl phosphate(4-) + NADPH <-> NADP(+) + D-glyceraldehyde 3-phosphate + phosphate  (intracellular)
   Genes: spyM18_0261 or MetaCyc_GHJG_254_MONOMER or MetaCyc_GHJG_1201_MONOMER

9. D-Xylulose 5-phosphate D-glyceraldehyde-3-phosphate-lyase (adding phosphate; acetyl-phosphate-forming) (MNXR5894_i), EC 4.1.2.22, 4.1.2.9
   H2O + acetyl phosphate(2-) + D-glyceraldehyde 3-phosphate <-> D-xylulose 5-phosphate(2-) + phosphate  (intracellular)

10. D-Fructose-1,6-bisphosphate 1-phosphohydrolase (MNXR39683_i), EC 3.1.3.11
   H2O + D-fructofuranose 1,6-bisphosphate(4-) <-> beta-D-fructofuranose 6-phosphate(2-) + phosphate  (intracellular)
   Genes: spyM18_1231

11. (S)-malate:NAD+ oxidoreductase (decarboxylating) (MNXR3470_i), EC 1.1.1.38, 1.1.1.39, 1.1.1.40, 4.1.1.3
   NAD(+) + (S)-malate <-> NADH(2-) + CO(2) + pyruvate  (intracellular)
   Genes: spyM18_1072

12. phosphate:oxaloacetate carboxy-lyase (adding phosphate;phosphoenolpyruvate-forming) (MNXR4381_i), EC 4.1.1.31
   H(+) + oxaloacetate + phosphate <-> CO(2) + H2O + phosphoenolpyruvate  (intracellular)
   Genes: spyM18_0675

13. ATP:oxaloacetate carboxy-lyase (transphosphorylating;phosphoenolpyruvate-forming) (MNXR4383_i), EC 4.1.1.49
   CO(2) + ADP + phosphoenolpyruvate <-> ATP + oxaloacetate  (intracellular)
   Genes: spyM18_0675

14. L-Aspartate:2-oxoglutarate aminotransferase (MNXR32641_i), EC 2.6.1.1
   oxaloacetate + L-glutamate <-> 2-oxoglutarate + L-aspartate(1-)  (intracellular)
   Genes: spyM18_1849 or MetaCyc_GHJG_601_MONOMER

15. L-Alanine:2-oxoglutarate aminotransferase (MNXR32635_i), EC 2.6.1.2
   pyruvate + L-glutamate <-> 2-oxoglutarate + L-alanine zwitterion  (intracellular)
   Genes: spyM18_1849 or MetaCyc_GHJG_1593_MONOMER

16. (S)-malate:NAD+ oxidoreductase (MNXR3464_i), EC 1.1.1.299, 1.1.1.37, 1.1.1.38
   H(+) + NADH(2-) + oxaloacetate <-> NAD(+) + (S)-malate  (intracellular)
   Genes: MetaCyc_GHJG_956_MONOMER

17. Sedoheptulose 1,7-bisphosphate D-glyceraldehyde-3-phosphate-lyase (MNXR2186_i), EC 4.1.2.-, 4.1.2.13
   D-erythrose 4-phosphate(2-) + glycerone phosphate <-> sedoheptulose 1,7-bisphosphate(4-)  (intracellular)
   Genes: spyM18_1954

18. ATP:3-phospho-D-glycerate 1-phosphotransferase (MNXR4189_i), EC 2.7.2.3
   3-phosphonato-D-glyceroyl phosphate(4-) + ADP <-> 3-phospho-D-glycerate + ATP  (intracellular)
   Genes: spyM18_1946 or MetaCyc_GHJG_1673_MONOMER

Genes: spyM18_1954, MetaCyc_GHJG_1679_MONOMER, spyM18_0261, MetaCyc_GHJG_254_MONOMER, spyM18_0680, MetaCyc_GHJG_574_MONOMER, spyM18_1946, MetaCyc_GHJG_1673_MONOMER, spyM18_1687, MetaCyc_GHJG_1455_MONOMER, spyM18_0950, MetaCyc_GHJG_812_MONOMER, spyM18_0248, MetaCyc_GHJG_244_MONOMER, spyM18_1849, MetaCyc_GHJG_1593_MONOMER, spyM18_0675, spyM18_1072, MetaCyc_GHJG_1201_MONOMER, spyM18_1231, MetaCyc_GHJG_601_MONOMER, MetaCyc_GHJG_956_MONOMER